One subsystem of model_carveme (pg42876/Project_DraftModels), a genome-scale metabolic model of an organism or community that the file does not name: 4 reactions and 2 genes.
The model file names no subsystems; reactions are grouped by the subsystem or pathway that their identifiers have in BiGG, VMH, KEGG or MetaCyc, so a group may be only a fragment of its pathway.

reaction | equation | compartment | EC | gene rule | PMID
Selenate adenylyltransferase | ATP + H+ + Selenate → Adenylylselenate + Diphosphate | cytosol | 2.7.7.4 | tr_K2RTM7_K2RTM7_METFP | -
Adenylyl-selenate kinase | Adenylylselenate + ATP → 3'-Phosphoadenylylselenate + ADP + H+ | cytosol | 2.7.1.25 | tr_K2RTM7_K2RTM7_METFP | -
O3-Acetyl-L-serine acetate-lyase (adding hydrogen sulfide), cytosol | O-Acetyl-L-serine + Selenide → Acetate + Selenocysteine | cytosol | 2.5.1.47 | - | -
Selenocysteine lyase (nadph) | NADPH + Selenocysteine → L-Alanine + NADP+ + Selenide | cytosol | - | tr_K2RVP8_K2RVP8_METFP | -

Subsystem: Selenoamino acid metabolism